alpha-Linolenic acid metabolism in Bacillus cereus (strain B4264)
Subsystem of Path2Models BMID000000141991, a genome-scale metabolic model of Bacillus cereus (strain B4264). It holds 9 reactions and 6 genes.
The model assigns no subsystems; reactions are grouped by the KEGG pathway of their KEGG reaction, so a group may be only a fragment of its pathway. Arrows are two-way because the pipeline did not curate directions.

reaction | equation | compartment | EC | gene rule | PMID
MNXR17658_i: R07899 | CoA + OPC4-3-ketoacyl-CoA <-> acetyl-CoA(4-) + jasmonoyl-CoA | intracellular | 2.3.1.16 | BCB4264_A5149 | -
MNXR17654_i: R07895 | CoA + OPC6-3-ketoacyl-CoA <-> acetyl-CoA(4-) + OPC4-CoA | intracellular | 2.3.1.16 | BCB4264_A5149 | -
MNXR17650_i: R07891 | CoA + OPC8-3-ketoacyl-CoA <-> acetyl-CoA(4-) + OPC6-CoA | intracellular | 2.3.1.16 | BCB4264_A5149 | -
MNXR17648_i: R07889 | H2O + OPC8-trans-2-enoyl-CoA <-> OPC8-3-hydroxyacyl-CoA | intracellular | 4.2.1.17, 4.2.1.74 | MetaCyc_GI1K_928_MONOMER or MetaCyc_GI1K_2493_MONOMER or MetaCyc_GI1K_4589_MONOMER | -
MNXR17649_i: R07890 | H(+) + NADH(2-) + OPC8-3-ketoacyl-CoA <-> OPC8-3-hydroxyacyl-CoA + NAD(+) | intracellular | 1.1.1.211, 1.1.1.35 | MetaCyc_GI1K_5104_MONOMER or MetaCyc_GI1K_5417_MONOMER | -
MNXR17653_i: R07894 | H(+) + NADH(2-) + OPC6-3-ketoacyl-CoA <-> OPC6-3-hydroxyacyl-CoA + NAD(+) | intracellular | 1.1.1.211, 1.1.1.35 | MetaCyc_GI1K_5104_MONOMER or MetaCyc_GI1K_5417_MONOMER | -
MNXR17652_i: R07893 | H2O + OPC6-trans-2-enoyl-CoA <-> OPC6-3-hydroxyacyl-CoA | intracellular | 4.2.1.17, 4.2.1.74 | MetaCyc_GI1K_928_MONOMER or MetaCyc_GI1K_2493_MONOMER or MetaCyc_GI1K_4589_MONOMER | -
MNXR17657_i: R07898 | H(+) + NADH(2-) + OPC4-3-ketoacyl-CoA <-> OPC4-3-hydroxyacyl-CoA + NAD(+) | intracellular | 1.1.1.211, 1.1.1.35 | MetaCyc_GI1K_5104_MONOMER or MetaCyc_GI1K_5417_MONOMER | -
MNXR17656_i: R07897 | H2O + OPC4-trans-2-enoyl-CoA <-> OPC4-3-hydroxyacyl-CoA | intracellular | 4.2.1.17, 4.2.1.74 | MetaCyc_GI1K_928_MONOMER or MetaCyc_GI1K_2493_MONOMER or MetaCyc_GI1K_4589_MONOMER | -

Genes: BCB4264_A5149, MetaCyc_GI1K_928_MONOMER, MetaCyc_GI1K_2493_MONOMER, MetaCyc_GI1K_4589_MONOMER, MetaCyc_GI1K_5104_MONOMER, MetaCyc_GI1K_5417_MONOMER